De Novo Triacylglycerol Biosynthesis TG(16:1(9Z)/22:5(4Z,7Z,10Z,13Z,16Z)/22:2(13Z,16Z)) (SMP0021542, PW022417)

Organism: Homo sapiens
Category: Metabolite Pathway / Metabolic

Description
A triglyceride (TG, triacylglycerol, TAG, or triacylglyceride) is an ester derived from glycerol and three fatty acids. Triglycerides are the main constituents of body fat in humans and other animals, as well as vegetable fat. They are also present in the blood to enable the bidirectional transference of adipose fat and blood glucose from the liver, and are a major component of human skin oils. (Wikipedia) De novo biosynthesis of triglycerides is also known as the phosphatidic acid pathway, and it is mainly associated with the liver and adipose tissue. All membrane-localized enzymes are coloured dark green in the image. First, dihydroxyacetone phosphate (or glycerone phosphate) from glycolysis is used by the cytosolic enzyme glycerol-3-phosphate dehydrogenase [NAD(+)] to synthesize sn-glycerol 3-phosphate. Second, the mitochondrial outer membrane enzyme glycerol-3-phosphate acyltransferase esterifies an acyl-group to the sn-1 position of sn-glycerol 3-phosphate to form 1-acyl-sn-glycerol 3-phosphate (lysophosphatidic acid or LPA). The next three steps are localized to the endoplasmic reticulum membrane. The enzyme 1-acyl-sn-glycerol-3-phosphate acyltransferase converts LPA into phosphatidic acid (1,2-diacyl-sn-glycerol 3-phosphate) by esterifying an acyl-group to the sn-2 position of the glycerol backbone. Next, magnesium-dependent phosphatidate phosphatase catalyzes the conversion of phosphatidic acid into diacylglycerol. Last, the enzyme diacylglycerol O-acyltransferase synthesizes triacylglycerol from diacylglycerol and a fatty acyl-CoA.

Steps
1. NADH + Dihydroxyacetone phosphate + Hydrogen Ion => NAD + Glycerol 3-phosphate; enzyme: Glycerol-3-phosphate dehydrogenase [NAD(+)], cytoplasmic (GPD1)
2. Palmitoleyl-CoA + Glycerol 3-phosphate => Coenzyme A + LPA(16:1(9Z)/0:0); enzyme: Glycerol-3-phosphate acyltransferase 1, mitochondrial (GPAM)
3. Osbondoyl-CoA + LPA(16:1(9Z)/0:0) => Coenzyme A + PA(16:1(9Z)/22:5(4Z,7Z,10Z,13Z,16Z)); enzyme: 1-acyl-sn-glycerol-3-phosphate acyltransferase alpha (AGPAT1)
4. PA(16:1(9Z)/22:5(4Z,7Z,10Z,13Z,16Z)) + Water => DG(16:1(9Z)/22:5(4Z,7Z,10Z,13Z,16Z)/0:0) + Phosphate; enzyme: Phosphatidate phosphatase LPIN1 (LPIN1)
5. DG(16:1(9Z)/22:5(4Z,7Z,10Z,13Z,16Z)/0:0) + Docosadienoyl-CoA => Coenzyme A + TG(16:1(9Z)/22:5(4Z,7Z,10Z,13Z,16Z)/22:2(13Z,16Z)); enzyme: Diacylglycerol O-acyltransferase 1 (DGAT1)

Linked pathways
Glycolysis via Dihydroxyacetone phosphate

Proteins
Glycerol-3-phosphate acyltransferase 1, mitochondrial (GPAM, Q9HCL2); Glycerol-3-phosphate dehydrogenase [NAD(+)], cytoplasmic (GPD1, P21695); 1-acyl-sn-glycerol-3-phosphate acyltransferase alpha (AGPAT1, Q99943); Diacylglycerol O-acyltransferase 1 (DGAT1, O75907); Phosphatidate phosphatase LPIN1 (LPIN1, Q14693)

Metabolites
Coenzyme A; DG(16:1(9Z)/22:5(4Z,7Z,10Z,13Z,16Z)/0:0); Dihydroxyacetone phosphate; Docosadienoyl-CoA; Glycerol 3-phosphate; Hydrogen Ion; LPA(16:1(9Z)/0:0); NAD; NADH; Osbondoyl-CoA; PA(16:1(9Z)/22:5(4Z,7Z,10Z,13Z,16Z)); Palmitoleyl-CoA; Phosphate; TG(16:1(9Z)/22:5(4Z,7Z,10Z,13Z,16Z)/22:2(13Z,16Z)); Water

References
PMID 18238778, PMID 21873652, PMID 16214399, PMID 8944226, PMID 24549054, PMID 7772607, PMID 14702039, PMID 17974005